One subsystem of SRR9205642.asm1 (Gibbons-Lab/2021_microbiome_course_data), a genome-scale metabolic model of an organism or community that the file does not name: 6 reactions and 3 genes.
The model file names no subsystems; reactions are grouped by the subsystem or pathway that their identifiers have in BiGG, VMH, KEGG or MetaCyc, so a group may be only a fragment of its pathway.

reaction | equation | compartment | EC | gene rule | PMID
Acetate CoA ligase AMP-forming | Acetate + ATP → Acetyl adenylate + Diphosphate | cytosol | - | k141_17_257 | -
Acetyl adenylate CoA ligase AMP-forming | Acetyl adenylate + CoA ⇌ Acetyl-CoA + AMP | cytosol | - | k141_17_257 | -
Alpha-D-Glucose 1-epimerase | D-Glucose ⇌ Beta-D-Glucose | cytosol | - | - | -
ATP D-glucose 6-phosphotransferase | ATP + Beta-D-Glucose → ADP + Beta D glucose 6 phosphate + H+ | cytosol | - | k141_17_287 | -
Aldose 1-epimerase | Alpha D-glucose ⇌ D-Glucose | cytosol | 5.1.3.3 | k141_2_52 | -
Hexokinase (D-glucose:ATP) | ATP + D-Glucose → ADP + D-Glucose 6-phosphate + H+ | cytosol | - | k141_17_287 | -

Subsystem: Carbohydrate Metabolism